Beta-alanine metabolism in Streptococcus agalactiae BSU451
Subsystem of AGORA2 Streptococcus agalactiae BSU451, a genome-scale metabolic model of Streptococcus agalactiae BSU451, version 2.01. It holds 5 reactions and 10 genes.

1. Aminobutyraldehyde Dehydrogenase (ABUTD), EC 1.2.1.-, 1.2.1.19, 1.2.1.3
   4-Aminobutanal + Water + Nicotinamide adenine dinucleotide → 4-Aminobutanoate + 2 proton + Nicotinamide adenine dinucleotide - reduced  (cytosol)
   Genes: SAG0101_RS115710 or QOR44_RS05270 [WP_000542449.1]
   Rhea 19108; KEGG R02549; MetaNetX MNXR95191

2. beta-Alanyl-CoA cmmonia-lyase (BACOAAL)
   beta-Alanyl-CoA ⇌ proton + Ammonium + acryloyl-CoA(4-)  (cytosol)
   Genes: argH [WP_000164581.1] or SAG0101_RS111085

3. beta-Alanyl-N(pai)-methyl-L-histidine hydrolase (BAMHH)
   Anserine + Water ⇌ 3-Methylhistidine + beta-alanine  (cytosol)
   Genes: SAG0101_RS114160

4. N-(D-1-carboxyethyl)-beta-alanine:NAD+ oxidoreductase(beta-alanine-forming) (CEBALAOR)
   beta-Alanopine + Water + Nicotinamide adenine dinucleotide ⇌ beta-alanine + proton + Nicotinamide adenine dinucleotide - reduced + Pyruvate  (cytosol)
   Genes: QOR44_RS06445 [WP_000166043.1] or SAG0101_RS120090 or QOR44_RS08795 [WP_000358400.1]

5. N-Acetyl-beta-alanine amidohydrolase (NABALAAH)
   Water + N-Acetyl-beta-alanine ⇌ Acetate + beta-alanine  (cytosol)
   Genes: SAG0101_RS116705 or nagA [WP_000170470.1]